Pathway: Biosynthesis of secondary metabolites - Comamonas kerstersii (part 1 of 2)
KEGG pathway cke01110
Organism: Comamonas kerstersii (Prokaryotes > Bacteria > Betaproteobacteria > Comamonas)
Derived from the reference map by orthology, which does not show that the pathway is active here.
Class: Pathway map

Histidine biosynthesis, PRPP => histidine (module M00026, complete in this genome)
Step 1: 5-Phospho-alpha-D-ribose 1-diphosphate <=> 1-(5-Phospho-D-ribosyl)-ATP. 1-(5-Phospho-D-ribosyl)-ATP + Diphosphate <=> ATP + 5-Phospho-alpha-D-ribose 1-diphosphate (R01071, EC 2.4.2.17). Catalysed by ATP phosphoribosyltransferase: B5M06_07850; ATP phosphoribosyltransferase regulatory subunit: B5M06_01090.
Step 2: 1-(5-Phospho-D-ribosyl)-ATP <=> Phosphoribosyl-AMP. 1-(5-Phospho-D-ribosyl)-ATP + H2O <=> Phosphoribosyl-AMP + Diphosphate (R04035, EC 3.6.1.31). Catalysed by phosphoribosyl-ATP pyrophosphohydrolase: B5M06_07905.
Step 3: Phosphoribosyl-AMP <=> 5-(5-Phospho-D-ribosylaminoformimino)-1-(5-phosphoribosyl)-imidazole-4-carboxamide. Phosphoribosyl-AMP + H2O <=> 5-(5-Phospho-D-ribosylaminoformimino)-1-(5-phosphoribosyl)-imidazole-4-carboxamide (R04037, EC 3.5.4.19). Catalysed by phosphoribosyl-AMP cyclohydrolase: hisI (B5M06_07900).
Step 4: 5-(5-Phospho-D-ribosylaminoformimino)-1-(5-phosphoribosyl)-imidazole-4-carboxamide <=> N-(5'-Phospho-D-1'-ribulosylformimino)-5-amino-1-(5''-phospho-D-ribosyl)-4-imidazolecarboxamide (R04640, EC 5.3.1.16). Catalysed by phosphoribosylformimino-5-aminoimidazole carboxamide ribotide isomerase: B5M06_07885.
Step 5: N-(5'-Phospho-D-1'-ribulosylformimino)-5-amino-1-(5''-phospho-D-ribosyl)-4-imidazolecarboxamide <=> D-erythro-1-(Imidazol-4-yl)glycerol 3-phosphate. N-(5'-Phospho-D-1'-ribulosylformimino)-5-amino-1-(5''-phospho-D-ribosyl)-4-imidazolecarboxamide + L-Glutamine <=> D-erythro-1-(Imidazol-4-yl)glycerol 3-phosphate + 1-(5'-Phosphoribosyl)-5-amino-4-imidazolecarboxamide + L-Glutamate (R04558, EC 4.3.2.10). Catalysed by imidazole glycerol-phosphate synthase subunit HisF: B5M06_07895; imidazole glycerol-phosphate synthase subunit HisH: B5M06_07880.
Step 6: D-erythro-1-(Imidazol-4-yl)glycerol 3-phosphate <=> 3-(Imidazol-4-yl)-2-oxopropyl phosphate. D-erythro-1-(Imidazol-4-yl)glycerol 3-phosphate <=> 3-(Imidazol-4-yl)-2-oxopropyl phosphate + H2O (R03457, EC 4.2.1.19). Catalysed by imidazoleglycerol-phosphate dehydratase: B5M06_07875.
Step 7: 3-(Imidazol-4-yl)-2-oxopropyl phosphate <=> L-Histidinol phosphate. L-Histidinol phosphate + 2-Oxoglutarate <=> 3-(Imidazol-4-yl)-2-oxopropyl phosphate + L-Glutamate (R03243, EC 2.6.1.9). Catalysed by histidinol-phosphate aminotransferase: B5M06_07870, B5M06_11800.
Step 8: L-Histidinol phosphate <=> L-Histidinol. L-Histidinol phosphate + H2O <=> L-Histidinol + Orthophosphate (R03013, EC 3.1.3.15). Catalysed by histidinol-phosphatase: B5M06_09940.
Step 9: L-Histidinol <=> L-Histidinal. L-Histidinol + NAD+ <=> L-Histidinal + NADH + H+ (R03012, EC 1.1.1.23). Catalysed by histidinol dehydrogenase: B5M06_07855.
Step 10: L-Histidinal <=> L-Histidine. L-Histidinal + H2O + NAD+ <=> L-Histidine + NADH + H+ (R01163, EC 1.1.1.23). Catalysed by histidinol dehydrogenase: B5M06_07855.

Heme biosynthesis, plants and bacteria, glutamate => heme (module M00121, complete in this genome)
Step 1: L-Glutamate <=> L-Glutamyl-tRNA(Glu). tRNA(Glu) + L-Glutamate + ATP <=> L-Glutamyl-tRNA(Glu) + Diphosphate + AMP (R05578, EC 6.1.1.17). Catalysed by glutamyl-tRNA synthetase: B5M06_16260.
Step 2: L-Glutamyl-tRNA(Glu) <=> (S)-4-Amino-5-oxopentanoate. L-Glutamyl-tRNA(Glu) + NADPH + H+ <=> (S)-4-Amino-5-oxopentanoate + tRNA(Glu) + NADP+ (R04109, EC 1.2.1.70). Catalysed by glutamyl-tRNA reductase: B5M06_08115.
Step 3: (S)-4-Amino-5-oxopentanoate <=> 5-Aminolevulinate. 5-Aminolevulinate <=> (S)-4-Amino-5-oxopentanoate (R02272, EC 5.4.3.8). Catalysed by glutamate-1-semialdehyde 2,1-aminomutase: B5M06_02710.
Step 4: 5-Aminolevulinate <=> Porphobilinogen. 2 5-Aminolevulinate <=> Porphobilinogen + 2 H2O (R00036, EC 4.2.1.24). Catalysed by porphobilinogen synthase: B5M06_04955.
Step 5: Porphobilinogen <=> Hydroxymethylbilane. 4 Porphobilinogen + H2O <=> Hydroxymethylbilane + 4 Ammonia (R00084, EC 2.5.1.61). Catalysed by hydroxymethylbilane synthase: B5M06_10150.
Step 6: Hydroxymethylbilane <=> Uroporphyrinogen III. Hydroxymethylbilane <=> Uroporphyrinogen III + H2O (R03165, EC 4.2.1.75). Catalysed by uroporphyrinogen-III synthase: B5M06_10145.
Step 7: Uroporphyrinogen III <=> Coproporphyrinogen III. Uroporphyrinogen III <=> Coproporphyrinogen III + 4 CO2 (R03197, EC 4.1.1.37). Catalysed by uroporphyrinogen decarboxylase: B5M06_04545.
Step 8: Coproporphyrinogen III <=> Protoporphyrinogen IX. Coproporphyrinogen III + Oxygen <=> Protoporphyrinogen IX + 2 CO2 + 2 H2O (R03220, EC 1.3.3.3). Catalysed by coproporphyrinogen III oxidase: B5M06_14080. Alternatively: Coproporphyrinogen III + 2 S-Adenosyl-L-methionine <=> Protoporphyrinogen IX + 2 CO2 + 2 L-Methionine + 2 5'-Deoxyadenosine (R06895, EC 1.3.98.3). Catalysed by oxygen-independent coproporphyrinogen III oxidase: B5M06_11745.
Step 9: Protoporphyrinogen IX => Protoporphyrin. Protoporphyrinogen IX + 3 Acceptor <=> Protoporphyrin + 3 Reduced acceptor (R12605, EC 1.3.99.-). Catalysed by protoporphyrinogen IX oxidase: B5M06_04950.
Step 10: Protoporphyrin <=> Heme. Protoporphyrin + Fe2+ <=> Heme + 2 H+ (R00310, EC 4.98.1.1). Catalysed by protoporphyrin/coproporphyrin ferrochelatase: B5M06_16670.

Riboflavin biosynthesis, plants and bacteria, GTP => riboflavin/FMN/FAD (module M00125, complete in this genome)
Step 1: GTP <=> 2,5-Diamino-6-(5-phospho-D-ribosylamino)pyrimidin-4(3H)-one. GTP + 4 H2O <=> Formate + 2,5-Diamino-6-(5-phospho-D-ribosylamino)pyrimidin-4(3H)-one + 2 Orthophosphate (R00425, EC 3.5.4.25). Catalysed by 3,4-dihydroxy 2-butanone 4-phosphate synthase / GTP cyclohydrolase II: B5M06_11000.
Step 2: 2,5-Diamino-6-(5-phospho-D-ribosylamino)pyrimidin-4(3H)-one <=> 5-Amino-6-(5'-phosphoribosylamino)uracil. 2,5-Diamino-6-(5-phospho-D-ribosylamino)pyrimidin-4(3H)-one + H2O <=> 5-Amino-6-(5'-phosphoribosylamino)uracil + Ammonia (R03459, EC 3.5.4.26). Catalysed by diaminohydroxyphosphoribosylaminopyrimidine deaminase / 5-amino-6-(5-phosphoribosylamino)uracil reductase: B5M06_01790.
Step 3: 5-Amino-6-(5'-phosphoribosylamino)uracil <=> 5-Amino-6-(5'-phospho-D-ribitylamino)uracil. 5-Amino-6-(5'-phospho-D-ribitylamino)uracil + NADP+ <=> 5-Amino-6-(5'-phosphoribosylamino)uracil + NADPH + H+ (R03458, EC 1.1.1.193). Catalysed by diaminohydroxyphosphoribosylaminopyrimidine deaminase / 5-amino-6-(5-phosphoribosylamino)uracil reductase: B5M06_01790.
Step 4: 5-Amino-6-(5'-phospho-D-ribitylamino)uracil <=> 5-Amino-6-(1-D-ribitylamino)uracil. 5-Amino-6-(5'-phospho-D-ribitylamino)uracil + H2O <=> 5-Amino-6-(1-D-ribitylamino)uracil + Orthophosphate (R07280, EC 3.1.3.104). Catalysed by FMN hydrolase / 5-amino-6-(5-phospho-D-ribitylamino)uracil phosphatase: B5M06_16665.
Step 5: New starting compound: D-Ribulose 5-phosphate <=> L-3,4-Dihydroxybutan-2-one 4-phosphate. D-Ribulose 5-phosphate <=> L-3,4-Dihydroxybutan-2-one 4-phosphate + Formate (R07281, EC 4.1.99.12). Catalysed by 3,4-dihydroxy 2-butanone 4-phosphate synthase / GTP cyclohydrolase II: B5M06_11000.
Step 6: 5-Amino-6-(1-D-ribitylamino)uracil + L-3,4-Dihydroxybutan-2-one 4-phosphate <=> 6,7-Dimethyl-8-(D-ribityl)lumazine. 5-Amino-6-(1-D-ribitylamino)uracil + L-3,4-Dihydroxybutan-2-one 4-phosphate <=> 6,7-Dimethyl-8-(D-ribityl)lumazine + 2 H2O + Orthophosphate (R04457, EC 2.5.1.78). Catalysed by 6,7-dimethyl-8-ribityllumazine synthase: B5M06_02635, B5M06_10995.
Step 7: 6,7-Dimethyl-8-(D-ribityl)lumazine <=> Riboflavin. 2 6,7-Dimethyl-8-(D-ribityl)lumazine <=> Riboflavin + 5-Amino-6-(1-D-ribitylamino)uracil (R00066, EC 2.5.1.9). Catalysed by riboflavin synthase: B5M06_03945.
Step 8: Riboflavin <=> FMN. ATP + Riboflavin <=> ADP + FMN (R00549, EC 2.7.1.26). Catalysed by riboflavin kinase / FMN adenylyltransferase: B5M06_08845.
Step 9: FMN <=> FAD. ATP + FMN <=> Diphosphate + FAD (R00161, EC 2.7.7.2). Catalysed by riboflavin kinase / FMN adenylyltransferase: B5M06_08845.

Shikimate pathway, phosphoenolpyruvate + erythrose-4P => chorismate (module M00022, complete in this genome)
Step 1: Phosphoenolpyruvate + D-Erythrose 4-phosphate <=> 2-Dehydro-3-deoxy-D-arabino-heptonate 7-phosphate. Phosphoenolpyruvate + D-Erythrose 4-phosphate + H2O <=> 2-Dehydro-3-deoxy-D-arabino-heptonate 7-phosphate + Orthophosphate (R01826, EC 2.5.1.54). Catalysed by 3-deoxy-7-phosphoheptulonate synthase: B5M06_02275, B5M06_06685.
Step 2: 2-Dehydro-3-deoxy-D-arabino-heptonate 7-phosphate <=> 3-Dehydroquinate. 2-Dehydro-3-deoxy-D-arabino-heptonate 7-phosphate <=> 3-Dehydroquinate + Orthophosphate (R03083, EC 4.2.3.4). Catalysed by 3-dehydroquinate synthase: B5M06_07720.
Step 3: 3-Dehydroquinate <=> 3-Dehydroshikimate. 3-Dehydroquinate <=> 3-Dehydroshikimate + H2O (R03084, EC 4.2.1.10). Catalysed by 3-dehydroquinate dehydratase II: B5M06_01050.
Step 4: 3-Dehydroshikimate <=> Shikimate. Shikimate + NADP+ <=> 3-Dehydroshikimate + NADPH + H+ (R02413, EC 1.1.1.25). Catalysed by shikimate dehydrogenase: B5M06_02310.
Step 5: Shikimate <=> Shikimate 3-phosphate. ATP + Shikimate <=> ADP + Shikimate 3-phosphate (R02412, EC 2.7.1.71). Catalysed by shikimate kinase: B5M06_07715.
Step 6: Shikimate 3-phosphate <=> 5-O-(1-Carboxyvinyl)-3-phosphoshikimate. Phosphoenolpyruvate + Shikimate 3-phosphate <=> Orthophosphate + 5-O-(1-Carboxyvinyl)-3-phosphoshikimate (R03460, EC 2.5.1.19). Catalysed by 3-phosphoshikimate 1-carboxyvinyltransferase: B5M06_12905.
Step 7: 5-O-(1-Carboxyvinyl)-3-phosphoshikimate <=> Chorismate. 5-O-(1-Carboxyvinyl)-3-phosphoshikimate <=> Chorismate + Orthophosphate (R01714, EC 4.2.3.5). Catalysed by chorismate synthase: B5M06_11175.

Tryptophan biosynthesis, chorismate => tryptophan (module M00023, complete in this genome)
Step 1: Chorismate <=> Anthranilate. Chorismate + Ammonia <=> Anthranilate + Pyruvate + H2O (R00985, EC 4.1.3.27). Catalysed by anthranilate synthase component I: B5M06_06825; anthranilate synthase component II: B5M06_06835. Alternatively: Chorismate + L-Glutamine <=> Anthranilate + Pyruvate + L-Glutamate (R00986, EC 4.1.3.27). Catalysed by anthranilate synthase component I: B5M06_06825; anthranilate synthase component II: B5M06_06835.
Step 2: Anthranilate <=> N-(5-Phospho-D-ribosyl)anthranilate. N-(5-Phospho-D-ribosyl)anthranilate + Diphosphate <=> Anthranilate + 5-Phospho-alpha-D-ribose 1-diphosphate (R01073, EC 2.4.2.18). Catalysed by anthranilate phosphoribosyltransferase: B5M06_06840.
Step 3: N-(5-Phospho-D-ribosyl)anthranilate <=> 1-(2-Carboxyphenylamino)-1-deoxy-D-ribulose 5-phosphate (R03509, EC 5.3.1.24). Catalysed by phosphoribosylanthranilate isomerase: B5M06_02025.
Step 4: 1-(2-Carboxyphenylamino)-1-deoxy-D-ribulose 5-phosphate <=> Indoleglycerol phosphate. 1-(2-Carboxyphenylamino)-1-deoxy-D-ribulose 5-phosphate <=> Indoleglycerol phosphate + CO2 + H2O (R03508, EC 4.1.1.48). Catalysed by indole-3-glycerol phosphate synthase: trpC (B5M06_06845).
Step 5: Indoleglycerol phosphate <=> L-Tryptophan. L-Serine + Indoleglycerol phosphate <=> L-Tryptophan + D-Glyceraldehyde 3-phosphate + H2O (R02722, EC 4.2.1.20). Catalysed by tryptophan synthase alpha chain: B5M06_02035; tryptophan synthase beta chain: B5M06_02030.

Glyoxylate cycle (module M00012, complete in this genome)
Step 1: Acetyl-CoA + Oxaloacetate <=> Citrate. Citrate + CoA <=> Acetyl-CoA + H2O + Oxaloacetate (R00351, EC 2.3.3.1, 2.3.3.5). Catalysed by citrate synthase: B5M06_10890; 2-methylcitrate synthase: B5M06_10010.
Step 2: Citrate <=> cis-Aconitate. Citrate <=> cis-Aconitate + H2O (R01325, EC 4.2.1.3). Catalysed by aconitate hydratase 2 / 2-methylisocitrate dehydratase: B5M06_10940.
Step 3: cis-Aconitate <=> Isocitrate. Isocitrate <=> cis-Aconitate + H2O (R01900, EC 4.2.1.3). Catalysed by aconitate hydratase 2 / 2-methylisocitrate dehydratase: B5M06_10940.
Step 4: Isocitrate <=> Glyoxylate. Isocitrate <=> Succinate + Glyoxylate (R00479, EC 4.1.3.1). Catalysed by isocitrate/methylisocitrate lyase: B5M06_15990.
Step 5: Acetyl-CoA + Glyoxylate <=> (S)-Malate. (S)-Malate + CoA <=> Acetyl-CoA + H2O + Glyoxylate (R00472, EC 2.3.3.9). Catalysed by malate synthase: B5M06_06605.
Step 6: (S)-Malate <=> Oxaloacetate. (S)-Malate + NAD+ <=> Oxaloacetate + NADH + H+ (R00342, EC 1.1.1.37). Catalysed by malate dehydrogenase: B5M06_10925.

Threonine biosynthesis, aspartate => homoserine => threonine (module M00018, complete in this genome)
Step 1: L-Aspartate <=> 4-Phospho-L-aspartate. ATP + L-Aspartate <=> ADP + 4-Phospho-L-aspartate (R00480, EC 2.7.2.4). Catalysed by aspartate kinase: B5M06_00945.
Step 2: 4-Phospho-L-aspartate <=> L-Aspartate 4-semialdehyde. L-Aspartate 4-semialdehyde + Orthophosphate + NADP+ <=> 4-Phospho-L-aspartate + NADPH + H+ (R02291, EC 1.2.1.11). Catalysed by aspartate-semialdehyde dehydrogenase: B5M06_02010.
Step 3: L-Aspartate 4-semialdehyde <=> L-Homoserine. L-Homoserine + NAD+ <=> L-Aspartate 4-semialdehyde + NADH + H+ (R01773, EC 1.1.1.3). Catalysed by homoserine dehydrogenase: B5M06_01905. Alternatively: L-Homoserine + NADP+ <=> L-Aspartate 4-semialdehyde + NADPH + H+ (R01775, EC 1.1.1.3). Catalysed by homoserine dehydrogenase: B5M06_01905.
Step 4: L-Homoserine <=> O-Phospho-L-homoserine. ATP + L-Homoserine <=> ADP + O-Phospho-L-homoserine (R01771, EC 2.7.1.39). Catalysed by homoserine kinase type II: B5M06_08415.
Step 5: O-Phospho-L-homoserine <=> L-Threonine. O-Phospho-L-homoserine + H2O <=> L-Threonine + Orthophosphate (R01466, EC 4.2.3.1). Catalysed by threonine synthase: B5M06_01900.

Leucine biosynthesis, 2-oxoisovalerate => 2-oxoisocaproate (module M00432, complete in this genome)
Step 1: 3-Methyl-2-oxobutanoic acid + Acetyl-CoA <=> alpha-Isopropylmalate. alpha-Isopropylmalate + CoA <=> Acetyl-CoA + 3-Methyl-2-oxobutanoic acid + H2O (R01213, EC 2.3.3.13). Catalysed by 2-isopropylmalate synthase: B5M06_00665.
Step 2: alpha-Isopropylmalate <=> (2R,3S)-3-Isopropylmalate. alpha-Isopropylmalate <=> 2-Isopropylmaleate + H2O (R03968, EC 4.2.1.33). Catalysed by 3-isopropylmalate/(R)-2-methylmalate dehydratase large subunit: B5M06_01990; 3-isopropylmalate/(R)-2-methylmalate dehydratase small subunit: B5M06_02000. Then: (2R,3S)-3-Isopropylmalate <=> 2-Isopropylmaleate + H2O (R04001, EC 4.2.1.33). Catalysed by 3-isopropylmalate/(R)-2-methylmalate dehydratase large subunit: B5M06_01990; 3-isopropylmalate/(R)-2-methylmalate dehydratase small subunit: B5M06_02000.
Step 3: (2R,3S)-3-Isopropylmalate => 4-Methyl-2-oxopentanoate. (2R,3S)-3-Isopropylmalate + NAD+ <=> (2S)-2-Isopropyl-3-oxosuccinate + NADH + H+ (R04426, EC 1.1.1.85). Catalysed by 3-isopropylmalate dehydrogenase: B5M06_02005. Then: 4-Methyl-2-oxopentanoate + CO2 <=> (2S)-2-Isopropyl-3-oxosuccinate (R01652). Non-enzymatic.

dTDP-L-Rha biosynthesis, Glc-1P => dTDP-L-Rha (module M00793, complete in this genome)
Step 1: D-Glucose 1-phosphate <=> dTDP-glucose. dTTP + D-Glucose 1-phosphate <=> Diphosphate + dTDP-glucose (R02328, EC 2.7.7.24). Catalysed by glucose-1-phosphate thymidylyltransferase: B5M06_03325.
Step 2: dTDP-glucose <=> dTDP-4-oxo-6-deoxy-D-glucose. dTDP-glucose <=> dTDP-4-oxo-6-deoxy-D-glucose + H2O (R06513, EC 4.2.1.46). Catalysed by dTDP-glucose 4,6-dehydratase: B5M06_03335.
Step 3: dTDP-4-oxo-6-deoxy-D-glucose <=> dTDP-4-dehydro-beta-L-rhamnose (R06514, EC 5.1.3.13). Catalysed by dTDP-4-dehydrorhamnose 3,5-epimerase: B5M06_03320.
Step 4: dTDP-4-dehydro-beta-L-rhamnose <=> dTDP-L-rhamnose. dTDP-L-rhamnose + NADP+ <=> dTDP-4-dehydro-beta-L-rhamnose + NADPH + H+ (R02777, EC 1.1.1.133). Catalysed by dTDP-4-dehydrorhamnose reductase: B5M06_03330.

Phenylalanine biosynthesis, chorismate => phenylpyruvate => phenylalanine (module M00024, complete in this genome)
Step 1: Chorismate <=> Prephenate (R01715, EC 5.4.99.5). Catalysed by chorismate mutase / prephenate dehydratase: B5M06_12915.
Step 2: Prephenate <=> Phenylpyruvate. Prephenate <=> Phenylpyruvate + H2O + CO2 (R01373, EC 4.2.1.51). Catalysed by chorismate mutase / prephenate dehydratase: B5M06_12915.
Step 3: Phenylpyruvate <=> L-Phenylalanine. L-Phenylalanine + 2-Oxoglutarate <=> Phenylpyruvate + L-Glutamate (R00694, EC 2.6.1.57, 2.6.1.9). Catalysed by histidinol-phosphate aminotransferase: B5M06_07870, B5M06_11800; aromatic-amino-acid transaminase: B5M06_15760.

Cysteine biosynthesis, serine => cysteine (module M00021, complete in this genome)
Step 1: L-Serine <=> O-Acetyl-L-serine. L-Serine + Acetyl-CoA <=> O-Acetyl-L-serine + CoA (R00586, EC 2.3.1.30). Catalysed by serine O-acetyltransferase: B5M06_10865.
Step 2: O-Acetyl-L-serine + Hydrogen sulfide <=> L-Cysteine. O-Acetyl-L-serine + Hydrogen sulfide <=> L-Cysteine + Acetate (R00897, EC 2.5.1.47). Catalysed by cysteine synthase: B5M06_02475.

Valine/isoleucine biosynthesis, pyruvate => valine / 2-oxobutanoate => isoleucine (module M00019, partly present)
Step 1: Pyruvate <=> (S)-2-Acetolactate. (S)-2-Acetolactate + CO2 <=> 2 Pyruvate (R00226, EC 2.2.1.6). Catalysed by acetolactate synthase I/II/III large subunit: B5M06_00685; acetolactate synthase I/III small subunit: B5M06_00680.
Step 2: (S)-2-Acetolactate <=> 3-Hydroxy-3-methyl-2-oxobutanoic acid (R05071, EC 1.1.1.86). Catalysed by ketol-acid reductoisomerase: B5M06_00675.
Step 3: 3-Hydroxy-3-methyl-2-oxobutanoic acid <=> (R)-2,3-Dihydroxy-3-methylbutanoate. (R)-2,3-Dihydroxy-3-methylbutanoate + NADP+ <=> 3-Hydroxy-3-methyl-2-oxobutanoic acid + NADPH + H+ (R04440, EC 1.1.1.86). Catalysed by ketol-acid reductoisomerase: B5M06_00675.
- Alternative to steps 2-3: (S)-2-Acetolactate => (R)-2,3-Dihydroxy-3-methylbutanoate. (R)-2,3-Dihydroxy-3-methylbutanoate + NADP+ <=> (S)-2-Acetolactate + NADPH + H+ (R04439, EC 1.1.1.86). Catalysed by ketol-acid reductoisomerase: B5M06_00675.
Step 4: (R)-2,3-Dihydroxy-3-methylbutanoate <=> 3-Methyl-2-oxobutanoic acid. (R)-2,3-Dihydroxy-3-methylbutanoate <=> 3-Methyl-2-oxobutanoic acid + H2O (R04441, EC 4.2.1.9). Catalysed by dihydroxy-acid dehydratase: B5M06_11665.
Step 5: 3-Methyl-2-oxobutanoic acid <=> L-Valine. Reaction R01214. No gene is listed for this step.
Step 6: New starting compound: 2-Oxobutanoate <=> (S)-2-Aceto-2-hydroxybutanoate. Pyruvate + 2-Oxobutanoate <=> (S)-2-Aceto-2-hydroxybutanoate + CO2 (R08648, EC 2.2.1.6). Catalysed by acetolactate synthase I/II/III large subunit: B5M06_00685; acetolactate synthase I/III small subunit: B5M06_00680.
Step 7: (S)-2-Aceto-2-hydroxybutanoate <=> (R)-3-Hydroxy-3-methyl-2-oxopentanoate (R05069, EC 1.1.1.86). Catalysed by ketol-acid reductoisomerase: B5M06_00675.
Step 8: (R)-3-Hydroxy-3-methyl-2-oxopentanoate <=> (R)-2,3-Dihydroxy-3-methylpentanoate. (R)-2,3-Dihydroxy-3-methylpentanoate + NADP+ <=> (R)-3-Hydroxy-3-methyl-2-oxopentanoate + NADPH + H+ (R05068, EC 1.1.1.86). Catalysed by ketol-acid reductoisomerase: B5M06_00675.
Step 9: (R)-2,3-Dihydroxy-3-methylpentanoate <=> (S)-3-Methyl-2-oxopentanoic acid. (R)-2,3-Dihydroxy-3-methylpentanoate <=> (S)-3-Methyl-2-oxopentanoic acid + H2O (R05070, EC 4.2.1.9). Catalysed by dihydroxy-acid dehydratase: B5M06_11665.
Step 10: (S)-3-Methyl-2-oxopentanoic acid <=> L-Isoleucine. Reaction R02199. No gene is listed for this step.

C5 isoprenoid biosynthesis, non-mevalonate pathway (module M00096, partly present)
Step 1: D-Glyceraldehyde 3-phosphate + Pyruvate <=> 1-Deoxy-D-xylulose 5-phosphate. Pyruvate + D-Glyceraldehyde 3-phosphate <=> 1-Deoxy-D-xylulose 5-phosphate + CO2 (R05636, EC 2.2.1.7). Catalysed by 1-deoxy-D-xylulose-5-phosphate synthase: B5M06_10430.
Step 2: 1-Deoxy-D-xylulose 5-phosphate <=> 2-C-Methyl-D-erythritol 4-phosphate. 2-C-Methyl-D-erythritol 4-phosphate + NADP+ <=> 1-Deoxy-D-xylulose 5-phosphate + NADPH + H+ (R05688, EC 1.1.1.267). Catalysed by 1-deoxy-D-xylulose-5-phosphate reductoisomerase: B5M06_11260.
Step 3: 2-C-Methyl-D-erythritol 4-phosphate <=> 4-(Cytidine 5'-diphospho)-2-C-methyl-D-erythritol. 2-C-Methyl-D-erythritol 4-phosphate + CTP <=> 4-(Cytidine 5'-diphospho)-2-C-methyl-D-erythritol + Diphosphate (R05633, EC 2.7.7.60). Catalysed by 2-C-methyl-D-erythritol 4-phosphate cytidylyltransferase: B5M06_00450.
Step 4: 4-(Cytidine 5'-diphospho)-2-C-methyl-D-erythritol <=> 2-Phospho-4-(cytidine 5'-diphospho)-2-C-methyl-D-erythritol. 4-(Cytidine 5'-diphospho)-2-C-methyl-D-erythritol + ATP <=> 2-Phospho-4-(cytidine 5'-diphospho)-2-C-methyl-D-erythritol + ADP (R05634, EC 2.7.1.148). Catalysed by 4-diphosphocytidyl-2-C-methyl-D-erythritol kinase: B5M06_02945.
Step 5: 2-Phospho-4-(cytidine 5'-diphospho)-2-C-methyl-D-erythritol <=> 2-C-Methyl-D-erythritol 2,4-cyclodiphosphate. 2-Phospho-4-(cytidine 5'-diphospho)-2-C-methyl-D-erythritol <=> 2-C-Methyl-D-erythritol 2,4-cyclodiphosphate + CMP (R05637, EC 4.6.1.12). Catalysed by 2-C-methyl-D-erythritol 2,4-cyclodiphosphate synthase: B5M06_00445.
Step 6: 2-C-Methyl-D-erythritol 2,4-cyclodiphosphate <=> 1-Hydroxy-2-methyl-2-butenyl 4-diphosphate. 2-C-Methyl-D-erythritol 2,4-cyclodiphosphate + 2 Reduced ferredoxin <=> 1-Hydroxy-2-methyl-2-butenyl 4-diphosphate + H2O + 2 Oxidized ferredoxin (R08689, EC 1.17.7.1). Catalysed by (E)-4-hydroxy-3-methylbut-2-enyl-diphosphate synthase: B5M06_01135. Alternatively: 1-Hydroxy-2-methyl-2-butenyl 4-diphosphate + H2O + Oxidized flavodoxin <=> 2-C-Methyl-D-erythritol 2,4-cyclodiphosphate + Reduced flavodoxin (R10859, EC 1.17.7.3). Catalysed by (E)-4-hydroxy-3-methylbut-2-enyl-diphosphate synthase: B5M06_01135.
Step 7: 1-Hydroxy-2-methyl-2-butenyl 4-diphosphate <=> Isopentenyl diphosphate. 1-Hydroxy-2-methyl-2-butenyl 4-diphosphate + 2 Reduced ferredoxin + 2 H+ <=> Isopentenyl diphosphate + 2 Oxidized ferredoxin + H2O (R05884, EC 1.17.7.4). Catalysed by 4-hydroxy-3-methylbut-2-en-1-yl diphosphate reductase: B5M06_09380.
Step 8: Isopentenyl diphosphate <=> Dimethylallyl diphosphate. Reaction R01123. No gene is listed for this step.

Lysine biosynthesis, DAP aminotransferase pathway, aspartate => lysine (module M00527, partly present)
Step 1: L-Aspartate <=> 4-Phospho-L-aspartate. Reaction R00480 (B5M06_00945), as in step 1 of module M00018.
Step 2: 4-Phospho-L-aspartate <=> L-Aspartate 4-semialdehyde. Reaction R02291 (B5M06_02010), as in step 2 of module M00018.
Step 3: L-Aspartate 4-semialdehyde <=> (2S,4S)-4-Hydroxy-2,3,4,5-tetrahydrodipicolinate. L-Aspartate 4-semialdehyde + Pyruvate <=> (2S,4S)-4-Hydroxy-2,3,4,5-tetrahydrodipicolinate + H2O (R10147, EC 4.3.3.7). Catalysed by 4-hydroxy-tetrahydrodipicolinate synthase: B5M06_10320.
Step 4: (2S,4S)-4-Hydroxy-2,3,4,5-tetrahydrodipicolinate <=> 2,3,4,5-Tetrahydrodipicolinate. 2,3,4,5-Tetrahydrodipicolinate + NAD+ + H2O <=> (2S,4S)-4-Hydroxy-2,3,4,5-tetrahydrodipicolinate + NADH + H+ (R04198, EC 1.17.1.8). Catalysed by 4-hydroxy-tetrahydrodipicolinate reductase: B5M06_06285. Alternatively: 2,3,4,5-Tetrahydrodipicolinate + NADP+ + H2O <=> (2S,4S)-4-Hydroxy-2,3,4,5-tetrahydrodipicolinate + NADPH + H+ (R04199, EC 1.17.1.8). Catalysed by 4-hydroxy-tetrahydrodipicolinate reductase: B5M06_06285.
Step 5: 2,3,4,5-Tetrahydrodipicolinate <=> LL-2,6-Diaminoheptanedioate. Reaction R07613. No gene is listed for this step.
Step 6: LL-2,6-Diaminoheptanedioate <=> meso-2,6-Diaminoheptanedioate (R02735, EC 5.1.1.7). Catalysed by diaminopimelate epimerase: B5M06_02445.
Step 7: meso-2,6-Diaminoheptanedioate <=> L-Lysine. meso-2,6-Diaminoheptanedioate <=> L-Lysine + CO2 (R00451, EC 4.1.1.20). Catalysed by diaminopimelate decarboxylase: B5M06_09160.

Ornithine-ammonia cycle (module M00978, partly present)
Step 1: Ammonia <=> L-Glutamine. ATP + L-Glutamate + Ammonia <=> ADP + Orthophosphate + L-Glutamine (R00253, EC 6.3.1.2). Catalysed by glutamine synthetase: B5M06_00990.
Step 2: L-Glutamine <=> Carbamoyl phosphate. 2 ATP + L-Glutamine + HCO3- + H2O <=> 2 ADP + Orthophosphate + L-Glutamate + Carbamoyl phosphate (R00575, EC 6.3.5.5). Catalysed by carbamoyl-phosphate synthase large subunit: carB (B5M06_11315); carbamoyl-phosphate synthase small subunit: B5M06_11310.
Step 3: Carbamoyl phosphate <=> L-Citrulline. Carbamoyl phosphate + L-Ornithine <=> Orthophosphate + L-Citrulline (R01398, EC 2.1.3.3). Catalysed by ornithine carbamoyltransferase: B5M06_09895.
Step 4: L-Citrulline <=> N-(L-Arginino)succinate. ATP + L-Citrulline + L-Aspartate <=> AMP + Diphosphate + N-(L-Arginino)succinate (R01954, EC 6.3.4.5). Catalysed by argininosuccinate synthase: B5M06_16305.
Step 5: N-(L-Arginino)succinate <=> L-Arginine. N-(L-Arginino)succinate <=> Fumarate + L-Arginine (R01086, EC 4.3.2.1). Catalysed by argininosuccinate lyase: B5M06_08460.
Step 6: L-Arginine <=> CO2 + Ammonia. Reaction R13308. No gene is listed for this step.

Pantothenate biosynthesis, valine/L-aspartate => pantothenate (module M00119, partly present)
Step 1: L-Valine <=> 3-Methyl-2-oxobutanoic acid. Reaction R01214. No gene is listed for this step.
Step 2: 3-Methyl-2-oxobutanoic acid <=> 2-Dehydropantoate. 5,10-Methylenetetrahydrofolate + 3-Methyl-2-oxobutanoic acid + H2O <=> Tetrahydrofolate + 2-Dehydropantoate (R01226, EC 2.1.2.11). Catalysed by 3-methyl-2-oxobutanoate hydroxymethyltransferase: B5M06_13835.
Step 3: 2-Dehydropantoate <=> (R)-Pantoate. Reaction R02472. No gene is listed for this step.
Step 4: New starting compound: L-Aspartate <=> beta-Alanine. L-Aspartate <=> beta-Alanine + CO2 (R00489, EC 4.1.1.11, 4.1.1.15). Catalysed by aspartate 1-decarboxylase: B5M06_13830; glutamate decarboxylase: B5M06_08820.
Step 5: (R)-Pantoate + beta-Alanine <=> Pantothenate. ATP + (R)-Pantoate + beta-Alanine <=> AMP + Diphosphate + Pantothenate (R02473, EC 6.3.2.1). Catalysed by pantoate--beta-alanine ligase: B5M06_13840.

C10-C20 isoprenoid biosynthesis, bacteria (module M00364, partly present)
Step 1: Dimethylallyl diphosphate + Isopentenyl diphosphate <=> Geranyl diphosphate. Dimethylallyl diphosphate + Isopentenyl diphosphate <=> Diphosphate + Geranyl diphosphate (R01658, EC 2.5.1.1). Catalysed by farnesyl diphosphate synthase: B5M06_10425.
Step 2: Geranyl diphosphate + Isopentenyl diphosphate <=> trans,trans-Farnesyl diphosphate. Geranyl diphosphate + Isopentenyl diphosphate <=> Diphosphate + trans,trans-Farnesyl diphosphate (R02003, EC 2.5.1.10). Catalysed by farnesyl diphosphate synthase: B5M06_10425.
Step 3: trans,trans-Farnesyl diphosphate + Isopentenyl diphosphate <=> Geranylgeranyl diphosphate. Reaction R02061. No gene is listed for this step.

Further reactions
- 3-Oxo-OPC8-CoA <=> OPC6-CoA. OPC6-CoA + Acetyl-CoA <=> CoA + 3-Oxo-OPC8-CoA (R07891, EC 2.3.1.16). Catalysed by acetyl-CoA acyltransferase: B5M06_03085, B5M06_11470, B5M06_03210.
- 3-Oxo-OPC6-CoA <=> OPC4-CoA. OPC4-CoA + Acetyl-CoA <=> CoA + 3-Oxo-OPC6-CoA (R07895, EC 2.3.1.16). Catalysed by acetyl-CoA acyltransferase: B5M06_03085, B5M06_11470, B5M06_03210.
- 3-Oxo-OPC4-CoA <=> (+)-7-Isojasmonic acid CoA. (+)-7-Isojasmonic acid CoA + Acetyl-CoA <=> CoA + 3-Oxo-OPC4-CoA (R07899, EC 2.3.1.16). Catalysed by acetyl-CoA acyltransferase: B5M06_03085, B5M06_11470, B5M06_03210.
- Geranylgeranyl diphosphate <=> Prephytoene diphosphate. 2 Geranylgeranyl diphosphate <=> Diphosphate + Prephytoene diphosphate (R02065, EC 2.5.1.32). Catalysed by 15-cis-phytoene synthase: B5M06_16650.
- Prephytoene diphosphate <=> 15-cis-Phytoene. Prephytoene diphosphate <=> Diphosphate + 15-cis-Phytoene (R04218, EC 2.5.1.32). Catalysed by 15-cis-phytoene synthase: B5M06_16650.
- Acetyl-CoA <=> Acetoacetyl-CoA. 2 Acetyl-CoA <=> CoA + Acetoacetyl-CoA (R00238, EC 2.3.1.16, 2.3.1.9). Catalysed by acetyl-CoA C-acetyltransferase: B5M06_03085, B5M06_05600, B5M06_07635, B5M06_11470, B5M06_14375; acetyl-CoA acyltransferase: B5M06_03085, B5M06_11470, B5M06_03210.
- 1,4-Dihydroxy-2-naphthoyl-CoA <=> 1,4-Dihydroxy-2-naphthoate. 1,4-Dihydroxy-2-naphthoyl-CoA + H2O <=> 1,4-Dihydroxy-2-naphthoate + CoA (R07262, EC 3.1.2.28). Catalysed by 1,4-dihydroxy-2-naphthoyl-CoA hydrolase: B5M06_05375.
- 2-Phosphoglycolate <=> Glycolate. 2-Phosphoglycolate + H2O <=> Glycolate + Orthophosphate (R01334, EC 3.1.3.18). Catalysed by phosphoglycolate phosphatase: B5M06_00580, B5M06_02205, B5M06_06805.
- Glycolate + Oxygen <=> Glyoxylate + Hydrogen peroxide (R00475, EC 1.1.3.15). Catalysed by glycolate dehydrogenase FAD-linked subunit: B5M06_07240; glycolate dehydrogenase FAD-binding subunit: B5M06_05205; glycolate dehydrogenase iron-sulfur subunit: B5M06_05195.
- Glyoxylate + L-Glutamate <=> 2-Oxoglutarate + Glycine. Glycine + 2-Oxoglutarate <=> Glyoxylate + L-Glutamate (R00372, EC 2.6.1.-). Catalysed by 2-aminoadipate transaminase: B5M06_03925, B5M06_04425, B5M06_15025.
- Glycine <=> L-Serine. 5,10-Methylenetetrahydrofolate + Glycine + H2O <=> Tetrahydrofolate + L-Serine (R00945, EC 2.1.2.1). Catalysed by glycine hydroxymethyltransferase: glyA (B5M06_11165).
- Hydroxypyruvate <=> D-Glycerate. D-Glycerate + NAD+ <=> Hydroxypyruvate + NADH + H+ (R01388, EC 1.1.1.81). Catalysed by glyoxylate/hydroxypyruvate/2-ketogluconate reductase: B5M06_11830; glyoxylate/hydroxypyruvate reductase: B5M06_04035.
- Hydroxypyruvate <=> D-Glycerate. D-Glycerate + NADP+ <=> Hydroxypyruvate + NADPH + H+ (R01392, EC 1.1.1.79, 1.1.1.81). Catalysed by glyoxylate/hydroxypyruvate/2-ketogluconate reductase: B5M06_11830; glyoxylate/hydroxypyruvate reductase: B5M06_04035.
- Glycine <=> Ammonia. Glycine + Tetrahydrofolate + NAD+ <=> 5,10-Methylenetetrahydrofolate + Ammonia + CO2 + NADH + H+ (R01221, EC 1.4.1.27). Catalysed by glycine cleavage system P protein (glycine dehydrogenase): B5M06_16055; dihydrolipoyl dehydrogenase: B5M06_15130, B5M06_15830; glycine cleavage system T protein (aminomethyltransferase): gcvT (B5M06_16045); glycine cleavage system H protein: B5M06_16050.
- Demethylmenaquinol <=> Menaquinol. Demethylmenaquinol + S-Adenosyl-L-methionine <=> Menaquinol + S-Adenosyl-L-homocysteine (R09736, EC 2.1.1.163). Catalysed by demethylmenaquinone methyltransferase / 2-methoxy-6-polyprenyl-1,4-benzoquinol methylase: B5M06_08180.
- 4-Hydroxybenzoate + all-trans-Polyprenyl diphosphate <=> 4-Hydroxy-3-polyprenylbenzoate. all-trans-Polyprenyl diphosphate + 4-Hydroxybenzoate <=> 4-Hydroxy-3-polyprenylbenzoate + Diphosphate (R05000, EC 2.5.1.39). Catalysed by 4-hydroxybenzoate polyprenyltransferase: B5M06_06915.
- 2-Polyprenyl-6-hydroxyphenol <=> 2-Polyprenyl-6-methoxyphenol. 2-Polyprenyl-6-hydroxyphenol + S-Adenosyl-L-methionine <=> 2-Polyprenyl-6-methoxyphenol + S-Adenosyl-L-homocysteine (R08769, EC 2.1.1.222). Catalysed by 2-polyprenyl-6-hydroxyphenyl methylase / 3-demethylubiquinone-9 3-methyltransferase: B5M06_15010.
- 2-Methoxy-6-all-trans-polyprenyl-1,4-benzoquinol <=> 5-Methoxy-2-methyl-3-(all-trans-polyprenyl)benzene-1,4-diol. S-Adenosyl-L-methionine + 2-Methoxy-6-all-trans-polyprenyl-1,4-benzoquinol <=> S-Adenosyl-L-homocysteine + 5-Methoxy-2-methyl-3-(all-trans-polyprenyl)benzene-1,4-diol (R09737, EC 2.1.1.201). Catalysed by demethylmenaquinone methyltransferase / 2-methoxy-6-polyprenyl-1,4-benzoquinol methylase: B5M06_08180.
- 3-Demethylubiquinol <=> Ubiquinol. S-Adenosyl-L-methionine + 3-Demethylubiquinol <=> S-Adenosyl-L-homocysteine + Ubiquinol (R12657, EC 2.1.1.64). Catalysed by 2-polyprenyl-6-hydroxyphenyl methylase / 3-demethylubiquinone-9 3-methyltransferase: B5M06_15010.
- D-Mannose 6-phosphate <=> D-Mannose 1-phosphate (R01818, EC 5.4.2.8). Catalysed by phosphomannomutase: B5M06_12490.
- Uroporphyrinogen III <=> Precorrin 2. 2 S-Adenosyl-L-methionine + Uroporphyrinogen III <=> 2 S-Adenosyl-L-homocysteine + Precorrin 2 (R03194, EC 2.1.1.107). Catalysed by uroporphyrin-III C-methyltransferase: B5M06_00090, B5M06_10735; uroporphyrin-III C-methyltransferase: B5M06_10140.
- Anthraniloyl-CoA <=> 2-Methylquinolin-4-ol. Anthraniloyl-CoA + 2 Malonyl-CoA <=> 2-Methylquinolin-4-ol + 3 CO2 + 3 CoA (R12049, EC 2.3.1.-). Catalysed by acyl carrier protein: B5M06_02155.
- Indoleglycerol phosphate <=> Indole. Indoleglycerol phosphate <=> Indole + D-Glyceraldehyde 3-phosphate (R02340, EC 4.2.1.20). Catalysed by tryptophan synthase alpha chain: B5M06_02035; tryptophan synthase beta chain: B5M06_02030.
- L-Methionine <=> S-Adenosyl-L-methionine. Orthophosphate + Diphosphate + S-Adenosyl-L-methionine <=> ATP + L-Methionine + H2O (R00177, EC 2.5.1.6). Catalysed by S-adenosylmethionine synthetase: B5M06_03685.
- Prephenate <=> L-Arogenate. Oxaloacetate + L-Arogenate <=> L-Aspartate + Prephenate (R01731, EC 2.6.1.57). Catalysed by aromatic-amino-acid transaminase: B5M06_15760.
- L-Arogenate <=> L-Phenylalanine. L-Arogenate <=> L-Phenylalanine + H2O + CO2 (R00691, EC 4.2.1.51). Catalysed by chorismate mutase / prephenate dehydratase: B5M06_12915.
- L-Glutamate + L-Cysteine => gamma-L-Glutamyl-L-cysteine. ATP + L-Glutamate + L-Cysteine <=> ADP + Orthophosphate + gamma-L-Glutamyl-L-cysteine (R00894, EC 6.3.2.2). Catalysed by glutamate---cysteine ligase: B5M06_06410, B5M06_11015.
- trans,trans-Farnesyl diphosphate <=> di-trans,poly-cis-Undecaprenyl diphosphate. trans,trans-Farnesyl diphosphate + 8 Isopentenyl diphosphate <=> di-trans,poly-cis-Undecaprenyl diphosphate + 8 Diphosphate (R06447, EC 2.5.1.31). Catalysed by undecaprenyl diphosphate synthase: B5M06_11250.
